# Metabolic pathways - Serratia fonticola GS2 (part 8 of 10)
KEGG pathway sfg01100
Organism: Serratia fonticola GS2 (Prokaryotes > Bacteria > Enterobacteria > Serratia)
Genes are placed on KEGG's reference pathway by orthology. The organism may not use every step.

Further reactions
L-Methionine <=> Methanethiol. L-Methionine + H2O <=> Methanethiol + Ammonia + 2-Oxobutanoate (R00654, EC 4.4.1.11). Catalysed by methionine-gamma-lyase: AV650_07975.
L-Methionine <=> L-Methionine S-oxide. L-Methionine + Thioredoxin disulfide + H2O <=> L-Methionine S-oxide + Thioredoxin (R02025, EC 1.8.4.14). Catalysed by L-methionine (R)-S-oxide reductase: AV650_15120.
Cob(I)yrinate a,c diamide <=> Adenosyl cobyrinate a,c diamide. Cob(I)yrinate a,c diamide + ATP <=> Adenosyl cobyrinate a,c diamide + Triphosphate (R05220, EC 2.5.1.17). Catalysed by cob(I)alamin adenosyltransferase: AV650_17860.
1-(5'-Phosphoribosyl)-5-amino-4-imidazolecarboxamide <=> 5-Amino-4-imidazolecarboxyamide. 1-(5'-Phosphoribosyl)-5-amino-4-imidazolecarboxamide + Diphosphate <=> 5-Amino-4-imidazolecarboxyamide + 5-Phospho-alpha-D-ribose 1-diphosphate (R04378, EC 2.4.2.7). Catalysed by adenine phosphoribosyltransferase: AV650_10035.
IMP <=> Inosine. ATP + Inosine <=> ADP + IMP (R01131, EC 2.7.1.73). Catalysed by inosine kinase: AV650_10085.
Inosine <=> Hypoxanthine. Inosine + H2O <=> Hypoxanthine + D-Ribose (R01770, EC 3.2.2.2). Catalysed by inosine/uridine nucleosidase: rihB (AV650_00420), rihB (AV650_27260).
Hypoxanthine <=> Adenine. Adenine + H2O <=> Hypoxanthine + Ammonia (R01244, EC 3.5.4.2). Catalysed by adenine deaminase: AV650_09950.
Hypoxanthine <=> Deoxyinosine. Deoxyinosine + Orthophosphate <=> Hypoxanthine + 2-Deoxy-D-ribose 1-phosphate (R02748, EC 2.4.2.1). Catalysed by purine-nucleoside phosphorylase: AV650_26275; purine-nucleoside phosphorylase: deoD.
IMP <=> Hypoxanthine. IMP + Diphosphate <=> Hypoxanthine + 5-Phospho-alpha-D-ribose 1-diphosphate (R01132, EC 2.4.2.8). Catalysed by hypoxanthine phosphoribosyltransferase: AV650_25510.
IMP <=> GMP. IMP + Ammonia + NADP+ <=> GMP + NADPH + H+ (R01134, EC 1.7.1.7). Catalysed by GMP reductase: AV650_07690.
Dimethylallyl diphosphate <=> tRNA containing 6-isopentenyladenosine. Dimethylallyl diphosphate + tRNA adenine <=> Diphosphate + tRNA containing 6-isopentenyladenosine (R01122, EC 2.5.1.75). Catalysed by tRNA dimethylallyltransferase: miaA (AV650_05630).
3-Methyl-2-oxobutanoic acid <=> L-Valine. L-Valine + Pyruvate <=> 3-Methyl-2-oxobutanoic acid + L-Alanine (R01215, EC 2.6.1.66). Catalysed by valine--pyruvate aminotransferase: avtA (AV650_02815); alanine-synthesizing transaminase: AV650_21330.
2-Oxobutanoate <=> Propanoyl-CoA. 2-Oxobutanoate + CoA <=> Propanoyl-CoA + Formate (R06987, EC 2.3.1.54). Catalysed by formate C-acetyltransferase: AV650_13240.
alpha-D-Glucose <=> D-Fructose (R00878, EC 5.3.1.5). Catalysed by xylose isomerase: AV650_02565.
D-Fructose <=> D-Fructose 6-phosphate. ATP + D-Fructose <=> ADP + D-Fructose 6-phosphate (R00760, EC 2.7.1.4). Catalysed by fructokinase: AV650_09590, AV650_12190.
D-Fructose 1-phosphate <=> Glycerone phosphate. D-Fructose 1-phosphate <=> Glycerone phosphate + D-Glyceraldehyde (R02568, EC 4.1.2.13). Catalysed by fructose-bisphosphate aldolase, class II: kbaY, AV650_25170; fructose-bisphosphate aldolase, class I: AV650_23230.
D-Fructose 1-phosphate <=> D-Fructose 1,6-bisphosphate. ATP + D-Fructose 1-phosphate <=> ADP + D-Fructose 1,6-bisphosphate (R13203, EC 2.7.1.56). Catalysed by 1-phosphofructokinase: fruK (AV650_20660).
D-Mannose <=> D-Mannose 6-phosphate. Protein N(pi)-phospho-L-histidine + D-Mannose <=> Protein histidine + D-Mannose 6-phosphate (R02630, EC 2.7.1.191). Catalysed by mannose PTS system EIIA component: AV650_26405; mannose PTS system EIIAB component: AV650_19140; mannose PTS system EIIC component: AV650_19145, AV650_26395; mannose PTS system EIID component: AV650_19150.
D-Fructose <=> D-Fructose 1-phosphate. Protein N(pi)-phospho-L-histidine + D-Fructose <=> Protein histidine + D-Fructose 1-phosphate (R03232, EC 2.7.1.202). Catalysed by fructose PTS system EIIBC or EIIC component: AV650_20655.
alpha-D-Glucose <=> beta-D-Glucose (R01602, EC 5.1.3.3). Catalysed by aldose 1-epimerase: galM, AV650_24185.
beta-D-Glucose <=> beta-D-Glucose 6-phosphate. ATP + beta-D-Glucose <=> ADP + beta-D-Glucose 6-phosphate (R01600, EC 2.7.1.2). Catalysed by glucokinase: glk.
alpha-D-Glucose 6-phosphate <=> alpha-D-Glucose. Protein N(pi)-phospho-L-histidine + D-Glucose <=> Protein histidine + alpha-D-Glucose 6-phosphate (R02738, EC 2.7.1.199). Catalysed by sugar PTS system EIIA component: AV650_22665; glucose PTS system EIICB or EIICBA component: AV650_14685; maltose/glucose PTS system EIICB component: AV650_04290, AV650_16300.
CTP <=> CMP. CTP + H2O <=> CMP + Diphosphate (R00515, EC 3.6.1.65, 3.6.1.9, 3.6.1.-). Catalysed by nucleoside triphosphate diphosphatase: mazG; nucleoside triphosphate pyrophosphatase: AV650_00510, AV650_27350; (d)CTP diphosphatase: AV650_18140.
CMP <=> Cytosine. CMP + H2O <=> Cytosine + D-Ribose 5-phosphate (R00510, EC 3.2.2.10). Catalysed by pyrimidine/purine-5'-nucleotide nucleosidase: AV650_24595.
CMP <=> Cytidine. CMP + H2O <=> Cytidine + Orthophosphate (R00511, EC 3.1.3.5). Catalysed by 5'-nucleotidase: AV650_10985; 5'/3'-nucleotidase: surE; 5'-nucleotidase / UDP-sugar diphosphatase: ushA.
Cytidine <=> Uridine. Cytidine + H2O <=> Uridine + Ammonia (R01878, EC 3.5.4.5). Catalysed by cytidine deaminase: AV650_12535.
Uridine <=> Uracil. Uridine + H2O <=> Uracil + D-Ribose (R01080, EC 3.2.2.3). Catalysed by pyrimidine-specific ribonucleoside hydrolase: AV650_10885; non-specific riboncleoside hydrolase: AV650_03985; inosine/uridine nucleosidase: rihB.
Uracil <=> Cytosine. Cytosine + H2O <=> Uracil + Ammonia (R00974, EC 3.5.4.1). Catalysed by cytosine/creatinine deaminase: AV650_04805.
Uracil <=> Pseudouridine 5'-phosphate. Uracil + D-Ribose 5-phosphate <=> Pseudouridine 5'-phosphate + H2O (R01055, EC 4.2.1.70). Catalysed by pseudouridylate synthase: AV650_16470.
Cytidine <=> Cytosine. Cytidine + H2O <=> Cytosine + D-Ribose (R02137, EC 3.2.2.8). Catalysed by pyrimidine-specific ribonucleoside hydrolase: AV650_10885; non-specific riboncleoside hydrolase: AV650_03985.
Cytidine <=> Cytosine. Cytidine + Orthophosphate <=> Cytosine + alpha-D-Ribose 1-phosphate (R02296, EC 2.4.2.2). Catalysed by pyrimidine-nucleoside phosphorylase: deoA; purine/pyrimidine-nucleoside phosphorylase: AV650_09580.
CMP <=> Cytidine. ATP + Cytidine <=> ADP + CMP (R00513, EC 2.7.1.48). Catalysed by uridine kinase: AV650_12590.
CMP <=> Cytidine. UTP + Cytidine <=> UDP + CMP (R00516). Catalysed by uridine kinase: AV650_12590.
CMP <=> Cytidine. GTP + Cytidine <=> GDP + CMP (R00517, EC 2.7.1.48). Catalysed by uridine kinase: AV650_12590.
CMP <=> Cytidine. dATP + Cytidine <=> dADP + CMP (R01548). Catalysed by uridine kinase: AV650_12590.
CMP <=> Cytidine. dGTP + Cytidine <=> dGDP + CMP (R02091). Catalysed by uridine kinase: AV650_12590.
CMP <=> Cytidine. dCTP + Cytidine <=> dCDP + CMP (R02371). Catalysed by uridine kinase: AV650_12590.
CMP <=> Cytidine. dUTP + Cytidine <=> dUDP + CMP (R02372). Catalysed by uridine kinase: AV650_12590.
CDP <=> CMP. ATP + CMP <=> ADP + CDP (R00512, EC 2.7.4.25). Catalysed by CMP/dCMP kinase: AV650_13275.
dCTP <=> dCMP. dCTP + H2O <=> dCMP + Diphosphate (R01668, EC 3.6.1.65). Catalysed by (d)CTP diphosphatase: AV650_18140.
dCTP <=> dUTP. dCTP + H2O <=> dUTP + Ammonia (R02325, EC 3.5.4.13). Catalysed by dCTP deaminase: AV650_12595.
dUDP <=> dUMP. ATP + dUMP <=> ADP + dUDP (R02098, EC 2.7.4.9). Catalysed by dTMP kinase: AV650_14670.
dUTP <=> UTP. UTP + Formate <=> dUTP + CO2 + H2O (R11635, EC 1.1.98.6). Catalysed by ribonucleoside-triphosphate reductase (formate): AV650_06160.
CTP <=> dCTP. CTP + Formate <=> dCTP + CO2 + H2O (R11636, EC 1.1.98.6). Catalysed by ribonucleoside-triphosphate reductase (formate): AV650_06160.
Cadaverine <=> 5-Aminopentanal. Cadaverine + H2O + Oxygen <=> 5-Aminopentanal + Ammonia + Hydrogen peroxide (R06740, EC 1.4.3.21). Catalysed by primary-amine oxidase: tynA (AV650_09435).
L-Serine <=> D-Serine (R00589, EC 5.1.1.10). Catalysed by amino-acid racemase: AV650_22450; amino-acid racemase: AV650_09415.
D-Serine <=> Pyruvate. D-Serine <=> Pyruvate + Ammonia (R00221, EC 4.3.1.18). Catalysed by D-serine dehydratase: AV650_20530.
L-Serine <=> Dehydroalanine. L-Serine <=> Dehydroalanine + H2O (R00590, EC 4.3.1.17). Catalysed by L-serine dehydratase: AV650_12880, AV650_19125.
L-Serine <=> 5,10-Methylenetetrahydromethanopterin. L-Serine + 5,6,7,8-Tetrahydromethanopterin <=> 5,10-Methylenetetrahydromethanopterin + Glycine + H2O (R09099, EC 2.1.2.1). Catalysed by glycine hydroxymethyltransferase: AV650_23570.
D-Glycerate <=> 2-Hydroxy-3-oxopropanoate. D-Glycerate + NAD+ <=> 2-Hydroxy-3-oxopropanoate + NADH + H+ (R01745, EC 1.1.1.60). Catalysed by 2-hydroxy-3-oxopropionate reductase: garR (AV650_07900), AV650_10170.
D-Glycerate <=> 2-Hydroxy-3-oxopropanoate. D-Glycerate + NADP+ <=> 2-Hydroxy-3-oxopropanoate + NADPH + H+ (R01747, EC 1.1.1.60). Catalysed by 2-hydroxy-3-oxopropionate reductase: garR, AV650_10170.
Chitin <=> N-Acetyl-D-glucosamine. Chitin + H2O <=> N-Acetyl-D-glucosamine + Chitin (R01206, EC 3.2.1.14). Catalysed by chitinase: AV650_18190.
Chitin <=> Chitobiose. Chitin + H2O <=> Chitobiose + Chitin (R02334, EC 3.2.1.14). Catalysed by chitinase: AV650_18190.
Chitobiose <=> N-Acetyl-D-glucosamine. Chitobiose + H2O <=> 2 N-Acetyl-D-glucosamine (R00022, EC 3.2.1.52). Catalysed by beta-N-acetylhexosaminidase: AV650_10550, AV650_14730; hexosaminidase: AV650_06200, AV650_11080.
Uroporphyrinogen I <=> Coproporphyrinogen I. Uroporphyrinogen I <=> Coproporphyrinogen I + 4 CO2 (R04972, EC 4.1.1.37). Catalysed by uroporphyrinogen decarboxylase: hemE.
Heme <=> Heme O. Heme + H2O + trans,trans-Farnesyl diphosphate <=> Heme O + Diphosphate (R07411, EC 2.5.1.141). Catalysed by heme o synthase: AV650_09800.
Hydroxyproline <=> L-1-Pyrroline-3-hydroxy-5-carboxylate. Hydroxyproline + NAD+ <=> L-1-Pyrroline-3-hydroxy-5-carboxylate + NADH + H+ (R03291, EC 1.5.1.2). Catalysed by pyrroline-5-carboxylate reductase: AV650_25815.
Hydroxyproline <=> L-1-Pyrroline-3-hydroxy-5-carboxylate. Hydroxyproline + NADP+ <=> L-1-Pyrroline-3-hydroxy-5-carboxylate + NADPH + H+ (R03293, EC 1.5.1.2). Catalysed by pyrroline-5-carboxylate reductase: AV650_25815.
alpha-D-Ribose 1-phosphate <=> D-Ribose 5-phosphate (R01057, EC 5.4.2.2, 5.4.2.7). Catalysed by phosphoglucomutase: AV650_11110; phosphopentomutase: AV650_06890.
UMP <=> UTP. UTP + H2O <=> UMP + Diphosphate (R00662, EC 3.6.1.9, 3.6.1.-). Catalysed by nucleoside triphosphate diphosphatase: mazG; nucleoside triphosphate pyrophosphatase: AV650_00510, AV650_27350; UTP pyrophosphatase: AV650_26830.
UMP <=> Uridine. UMP + H2O <=> Uridine + Orthophosphate (R00963, EC 3.1.3.5). Catalysed by 5'-nucleotidase: AV650_10985; 5'/3'-nucleotidase: surE; 5'-nucleotidase / UDP-sugar diphosphatase: ushA.
UMP <=> Uridine. UTP + Uridine <=> UDP + UMP (R00967). Catalysed by uridine kinase: AV650_12590.
UMP <=> Uridine. GTP + Uridine <=> GDP + UMP (R00968, EC 2.7.1.48). Catalysed by uridine kinase: AV650_12590.
UMP <=> Uridine. ITP + Uridine <=> IDP + UMP (R00970). Catalysed by uridine kinase: AV650_12590.
UMP <=> Uridine. dGTP + Uridine <=> dGDP + UMP (R01880). Catalysed by uridine kinase: AV650_12590.
UMP <=> Uridine. dTTP + Uridine <=> dTDP + UMP (R02097). Catalysed by uridine kinase: AV650_12590.
UMP <=> Uridine. dCTP + Uridine <=> dCDP + UMP (R02327). Catalysed by uridine kinase: AV650_12590.
UMP <=> Uridine. dUTP + Uridine <=> dUDP + UMP (R02332). Catalysed by uridine kinase: AV650_12590.
UMP <=> Uracil. UMP + H2O <=> Uracil + D-Ribose 5-phosphate (R12955, EC 3.2.2.10). Catalysed by pyrimidine/purine-5'-nucleotide nucleosidase: AV650_24595.
Riboflavin <=> FMN. FMN + H2O <=> Riboflavin + Orthophosphate (R00548, EC 3.1.3.102, 3.1.3.2). Catalysed by acid phosphatase (class A): AV650_02845; FMN hydrolase / 5-amino-6-(5-phospho-D-ribitylamino)uracil phosphatase: AV650_01640.
Thiamin diphosphate <=> Thiamin monophosphate. Thiamin diphosphate + H2O <=> Thiamin monophosphate + Orthophosphate (R00615, EC 3.6.1.-). Catalysed by ribosome biogenesis GTPase / thiamine phosphate phosphatase: AV650_05565.
Thiamin diphosphate <=> Thiamin triphosphate. Thiamin diphosphate + ADP <=> Thiamin triphosphate + AMP (R11319, EC 2.7.4.3). Catalysed by adenylate kinase: adk.
Inositol 1-phosphate <=> myo-Inositol. Inositol 1-phosphate + H2O <=> myo-Inositol + Orthophosphate (R01185, EC 3.1.3.25). Catalysed by myo-inositol-1(or 4)-monophosphatase: AV650_23525.
myo-Inositol <=> 2,4,6/3,5-Pentahydroxycyclohexanone. myo-Inositol + NAD+ <=> 2,4,6/3,5-Pentahydroxycyclohexanone + NADH + H+ (R01183, EC 1.1.1.18). Catalysed by myo-inositol 2-dehydrogenase / D-chiro-inositol 1-dehydrogenase: AV650_04485.
2,4,6/3,5-Pentahydroxycyclohexanone <=> 3D-3,5/4-Trihydroxycyclohexane-1,2-dione. 2,4,6/3,5-Pentahydroxycyclohexanone <=> 3D-3,5/4-Trihydroxycyclohexane-1,2-dione + H2O (R02782, EC 4.2.1.44). Catalysed by inosose dehydratase: AV650_04490.
3D-3,5/4-Trihydroxycyclohexane-1,2-dione <=> 5-Deoxy-D-glucuronate. 3D-3,5/4-Trihydroxycyclohexane-1,2-dione + H2O <=> 5-Deoxy-D-glucuronate (R08603, EC 3.7.1.22). Catalysed by 3D-(3,5/4)-trihydroxycyclohexane-1,2-dione acylhydrolase (decyclizing): AV650_04480.
5-Deoxy-D-glucuronate <=> 2-Deoxy-5-keto-D-gluconic acid (R08503, EC 5.3.1.30). Catalysed by 5-deoxy-glucuronate isomerase: AV650_04465.
Menaquinone <=> Menaquinol. Menaquinone + H+ + NADH <=> Menaquinol + NAD+ (R02964, EC 1.6.5.2). Catalysed by NAD(P)H dehydrogenase (quinone): AV650_05320, AV650_17650.
2-Polyprenyl-6-methoxyphenol <=> 2-Polyprenyl-6-methoxy-1,4-benzoquinone. 2-Polyprenyl-6-methoxyphenol + Oxygen <=> 2-Polyprenyl-6-methoxy-1,4-benzoquinone + H2O (R08773, EC 1.14.13.-). Catalysed by 2-octaprenyl-6-methoxyphenol hydroxylase: AV650_25090.
2-Polyprenyl-6-methoxy-1,4-benzoquinone <=> 2-Polyprenyl-3-methyl-6-methoxy-1,4-benzoquinone. 2-Polyprenyl-6-methoxy-1,4-benzoquinone + S-Adenosyl-L-methionine <=> 2-Polyprenyl-3-methyl-6-methoxy-1,4-benzoquinone + S-Adenosyl-L-homocysteine (R08774). Catalysed by demethylmenaquinone methyltransferase / 2-methoxy-6-polyprenyl-1,4-benzoquinol methylase: ubiE.
2-Polyprenyl-3-methyl-6-methoxy-1,4-benzoquinone <=> 2-Polyprenyl-3-methyl-5-hydroxy-6-methoxy-1,4-benzoquinone. 2-Polyprenyl-3-methyl-6-methoxy-1,4-benzoquinone + Reduced acceptor + Oxygen <=> 2-Polyprenyl-3-methyl-5-hydroxy-6-methoxy-1,4-benzoquinone + Acceptor + H2O (R08775, EC 1.14.13.-). Catalysed by 3-demethoxyubiquinol 3-hydroxylase: ubiF.
Links Ubiquinol and Ubiquinone. 2 Ubiquinol + Oxygen + 4 H+ <=> 2 Ubiquinone + 2 H2O + 4 H+ (R11325, EC 7.1.1.7). Catalysed by cytochrome bd ubiquinol oxidase subunit I: AV650_11275, AV650_19335; cytochrome bd ubiquinol oxidase subunit II: AV650_11280, AV650_19340.
Links Ubiquinol and Ubiquinone. 2 Ubiquinol + Oxygen + 8 H+ <=> 2 Ubiquinone + 2 H2O + 8 H+ (R11335, EC 7.1.1.3). Catalysed by cytochrome o ubiquinol oxidase subunit II: AV650_09820; cytochrome o ubiquinol oxidase subunit I: AV650_09815.
L-Homocysteine <=> L-Methionine. S-Methyl-L-methionine + L-Homocysteine <=> 2 L-Methionine (R11063, EC 2.1.1.10). Catalysed by homocysteine S-methyltransferase: AV650_22800.
meso-2,6-Diaminoheptanedioate <=> UDP-N-acetylmuramoyl-L-alanyl-gamma-D-glutamyl-meso-2,6-diaminopimelate. ATP + UDP-N-acetylmuramoyl-L-alanyl-D-glutamate + meso-2,6-Diaminoheptanedioate <=> ADP + Orthophosphate + UDP-N-acetylmuramoyl-L-alanyl-gamma-D-glutamyl-meso-2,6-diaminopimelate (R02788, EC 6.3.2.13). Catalysed by UDP-N-acetylmuramoyl-L-alanyl-D-glutamate--2,6-diaminopimelate ligase: murE (AV650_07595).
UDP-N-acetylmuramoyl-L-alanyl-gamma-D-glutamyl-meso-2,6-diaminopimelate <=> UDP-N-acetylmuramoyl-L-alanyl-D-glutamyl-6-carboxy-L-lysyl-D-alanyl-D-alanine. ATP + UDP-N-acetylmuramoyl-L-alanyl-gamma-D-glutamyl-meso-2,6-diaminopimelate + D-Alanyl-D-alanine <=> ADP + Orthophosphate + UDP-N-acetylmuramoyl-L-alanyl-D-glutamyl-6-carboxy-L-lysyl-D-alanyl-D-alanine (R04617, EC 6.3.2.10). Catalysed by UDP-N-acetylmuramoyl-tripeptide--D-alanyl-D-alanine ligase: murF (AV650_07600).
UDP-N-acetylmuramoyl-L-alanyl-D-glutamyl-6-carboxy-L-lysyl-D-alanyl-D-alanine <=> Undecaprenyl-diphospho-N-acetylmuramoyl-L-alanyl-D-glutamyl-meso-2,6-diaminopimeloyl-D-alanyl-D-alanine. UDP-N-acetylmuramoyl-L-alanyl-D-glutamyl-6-carboxy-L-lysyl-D-alanyl-D-alanine + di-trans,poly-cis-Undecaprenyl phosphate <=> UMP + Undecaprenyl-diphospho-N-acetylmuramoyl-L-alanyl-D-glutamyl-meso-2,6-diaminopimeloyl-D-alanyl-D-alanine (R05630, EC 2.7.8.13). Catalysed by phospho-N-acetylmuramoyl-pentapeptide-transferase: mraY (AV650_07605).
Undecaprenyl-diphospho-N-acetylmuramoyl-L-alanyl-D-glutamyl-meso-2,6-diaminopimeloyl-D-alanyl-D-alanine <=> Undecaprenyl-diphospho-N-acetylmuramoyl-(N-acetylglucosamine)-L-alanyl-D-glutamyl-meso-2,6-diaminopimeloyl-D-alanyl-D-alanine. Undecaprenyl-diphospho-N-acetylmuramoyl-L-alanyl-D-glutamyl-meso-2,6-diaminopimeloyl-D-alanyl-D-alanine + UDP-N-acetyl-alpha-D-glucosamine <=> Undecaprenyl-diphospho-N-acetylmuramoyl-(N-acetylglucosamine)-L-alanyl-D-glutamyl-meso-2,6-diaminopimeloyl-D-alanyl-D-alanine + UDP (R05032, EC 2.4.1.227). Catalysed by UDP-N-acetylglucosamine--N-acetylmuramyl-(pentapeptide) pyrophosphoryl-undecaprenol N-acetylglucosamine transferase: murG (AV650_07620).
UDP-glucose <=> D-Glucose 1-phosphate. UDP-glucose + H2O <=> UMP + D-Glucose 1-phosphate (R00287, EC 3.6.1.9). Catalysed by nucleoside triphosphate diphosphatase: mazG.
Sucrose <=> D-Glucose + D-Fructose. Sucrose + H2O <=> D-Fructose + D-Glucose (R00801, EC 3.2.1.20, 3.2.1.26). Catalysed by alpha-glucosidase: AV650_09650, AV650_23400; beta-fructofuranosidase: AV650_12180.
alpha,alpha'-Trehalose 6-phosphate <=> D-Glucose. H2O + alpha,alpha'-Trehalose 6-phosphate <=> D-Glucose + D-Glucose 6-phosphate (R00837, EC 3.2.1.122, 3.2.1.93). Catalysed by trehalose-6-phosphate hydrolase: AV650_06180; maltose-6'-phosphate glucosidase: AV650_20375.
UDP-glucose <=> Cellulose. UDP-glucose + Cellulose <=> UDP + Cellulose (R02889, EC 2.4.1.12). Catalysed by cellulose synthase (UDP-forming): bcsA (AV650_01850), AV650_12100.
Cellobiose <=> D-Glucose. Cellobiose + H2O <=> 2 D-Glucose (R00306, EC 3.2.1.21). Catalysed by beta-glucosidase: AV650_06175, AV650_11765, AV650_16910.
Cellodextrin <=> Cellobiose. Cellodextrin + (n-2) H2O <=> (n-2) D-Glucose + Cellobiose (R02887, EC 3.2.1.21). Catalysed by beta-glucosidase: AV650_06175, AV650_11765, AV650_16910.
beta-D-Glucoside <=> D-Glucose. beta-D-Glucoside + H2O <=> D-Glucose + ROH (R03527, EC 3.2.1.21). Catalysed by beta-glucosidase: AV650_06175, AV650_11765, AV650_16910.
D-Glucarate <=> 5-Dehydro-4-deoxy-D-glucarate. D-Glucarate <=> 5-Dehydro-4-deoxy-D-glucarate + H2O (R02752, EC 4.2.1.40). Catalysed by glucarate dehydratase: gudD (AV650_07890).
5-Dehydro-4-deoxy-D-glucarate <=> 2-Hydroxy-3-oxopropanoate. 5-Dehydro-4-deoxy-D-glucarate <=> Pyruvate + 2-Hydroxy-3-oxopropanoate (R02754, EC 4.1.2.20). Catalysed by 2-dehydro-3-deoxyglucarate aldolase: AV650_07895.
D-Glucarate <=> 2-Dehydro-3-deoxy-D-glucarate. D-Glucarate <=> 2-Dehydro-3-deoxy-D-glucarate + H2O (R08056, EC 4.2.1.40). Catalysed by glucarate dehydratase: gudD.
L-Gulonate <=> D-Fructuronate. L-Gulonate + NAD+ <=> D-Fructuronate + NADH + H+ (R10848, EC 1.1.1.380). Catalysed by L-gulonate 5-dehydrogenase: AV650_23210.
3-Dehydro-L-gulonate <=> (4R,5S)-4,5,6-Trihydroxy-2,3-dioxohexanoate. 3-Dehydro-L-gulonate + NAD+ <=> (4R,5S)-4,5,6-Trihydroxy-2,3-dioxohexanoate + NADH + H+ (R02637, EC 1.1.1.130). Catalysed by 3-dehydro-L-gulonate 2-dehydrogenase: AV650_17370.
3-Dehydro-L-gulonate <=> (4R,5S)-4,5,6-Trihydroxy-2,3-dioxohexanoate. 3-Dehydro-L-gulonate + NADP+ <=> (4R,5S)-4,5,6-Trihydroxy-2,3-dioxohexanoate + NADPH + H+ (R02639, EC 1.1.1.130). Catalysed by 3-dehydro-L-gulonate 2-dehydrogenase: AV650_17370.
3-Dehydro-L-gulonate <=> 3-Dehydro-L-gulonate 6-phosphate. 3-Dehydro-L-gulonate + ATP <=> 3-Dehydro-L-gulonate 6-phosphate + ADP (R07127, EC 2.7.1.53). Catalysed by L-xylulokinase: AV650_12620, AV650_17390.
L-Xylulose <=> L-Xylulose 5-phosphate. ATP + L-Xylulose <=> ADP + L-Xylulose 5-phosphate (R01901, EC 2.7.1.53). Catalysed by L-xylulokinase: AV650_12620, AV650_17390.
L-Arabinose <=> L-Ribulose (R01761, EC 5.3.1.4). Catalysed by L-arabinose isomerase: AV650_16230.
O-Succinyl-L-homoserine <=> 2-Oxobutanoate. O-Succinyl-L-homoserine + H2O <=> 2-Oxobutanoate + Succinate + Ammonia (R00999, EC 2.5.1.48). Catalysed by cystathionine gamma-synthase: AV650_03970.
O-Succinyl-L-homoserine <=> L-Homocysteine. O-Succinyl-L-homoserine + Hydrogen sulfide <=> L-Homocysteine + Succinate (R01288, EC 2.5.1.48). Catalysed by cystathionine gamma-synthase: AV650_03970.
Indolepyruvate <=> Indole-3-acetaldehyde. Indolepyruvate <=> Indole-3-acetaldehyde + CO2 (R01974, EC 4.1.1.74). Catalysed by indolepyruvate decarboxylase: AV650_22465.
(Indol-3-yl)acetamide <=> Indole-3-acetate. (Indol-3-yl)acetamide + H2O <=> Indole-3-acetate + Ammonia (R03096, EC 3.5.1.4). Catalysed by amidase: AV650_00410, AV650_27250.
Phenylacetyl-CoA <=> Phenylacetic acid. Phenylacetyl-CoA + H2O <=> Phenylacetic acid + CoA (R09840, EC 3.1.2.-). Catalysed by acyl-CoA thioesterase: AV650_19980.
3,4-Dihydroxyphenylacetaldehyde <=> 3,4-Dihydroxyphenylacetate. 3,4-Dihydroxyphenylacetaldehyde + NAD+ + H2O <=> 3,4-Dihydroxyphenylacetate + NADH + H+ (R03300, EC 1.2.1.39). Catalysed by phenylacetaldehyde dehydrogenase: AV650_00280, AV650_09440, AV650_27120.
Formylanthranilate <=> Anthranilate. Formylanthranilate + H2O <=> Formate + Anthranilate (R00988, EC 3.5.1.9). Catalysed by arylformamidase: AV650_20020.
3-Hydroxyanthranilate <=> Cinnavalininate. 2 3-Hydroxyanthranilate + 4 Oxygen <=> Cinnavalininate + 2 Superoxide + 2 Hydrogen peroxide + 2 H+ (R02670, EC 1.11.1.6). Catalysed by catalase: AV650_21185.
Nicotinate D-ribonucleotide <=> Nicotinate. Nicotinate D-ribonucleotide + Diphosphate + ADP + Orthophosphate <=> Nicotinate + 5-Phospho-alpha-D-ribose 1-diphosphate + ATP + H2O + H+ (R01724, EC 6.3.4.21). Catalysed by nicotinate phosphoribosyltransferase: AV650_13395.
Nicotinate <=> Nicotinamide. Nicotinamide + H2O <=> Nicotinate + Ammonia (R01268, EC 3.5.1.19). Catalysed by nicotinamidase/pyrazinamidase: AV650_18185.
Nicotinate D-ribonucleotide <=> Deamino-NAD+. Deamino-NAD+ + H2O <=> AMP + Nicotinate D-ribonucleotide (R03004, EC 3.6.1.22, 3.6.1.9). Catalysed by NAD+ diphosphatase: nudC (AV650_01035); nucleoside triphosphate diphosphatase: mazG.
Nicotinate D-ribonucleotide <=> Nicotinate D-ribonucleoside. Nicotinate D-ribonucleotide + H2O <=> Nicotinate D-ribonucleoside + Orthophosphate (R03346, EC 3.1.3.5). Catalysed by 5'-nucleotidase: AV650_10985; 5'/3'-nucleotidase: surE; 5'-nucleotidase / UDP-sugar diphosphatase: ushA.
Nicotinate D-ribonucleoside <=> Nicotinate. Nicotinate D-ribonucleoside + Orthophosphate <=> Nicotinate + alpha-D-Ribose 1-phosphate + H+ (R02295, EC 2.4.2.1). Catalysed by purine-nucleoside phosphorylase: AV650_26275; purine-nucleoside phosphorylase: deoD.
NAD+ <=> NADP+. ATP + NAD+ <=> ADP + NADP+ (R00104, EC 2.7.1.23). Catalysed by NAD+ kinase: ppnK (AV650_23835).
NAD+ <=> NADP+. NADPH + NAD+ <=> NADP+ + NADH (R00112, EC 1.6.1.1). Catalysed by NAD(P) transhydrogenase: AV650_04050.
NAD+ <=> Nicotinamide. NAD+ + Histone N6-acetyl-L-lysine + H2O <=> Nicotinamide + Histone-L-lysine + O-Acetyl-ADP-ribose + H+ (R10633, EC 2.3.1.286). Catalysed by NAD-dependent protein deacetylase/lipoamidase: AV650_14785.
NAD+ <=> Nicotinamide. NAD+ + Protein N6-acetyl-L-lysine + H2O <=> Nicotinamide + Protein lysine + O-Acetyl-ADP-ribose + H+ (R10634, EC 2.3.1.286). Catalysed by NAD-dependent protein deacetylase/lipoamidase: AV650_14785.
NAD+ <=> NADP+. NADPH + NAD+ + H+ <=> NADP+ + NADH + H+ (R13176, EC 7.1.1.1). Catalysed by proton-translocating NAD(P)+ transhydrogenase subunit alpha: pntA (AV650_17415); proton-translocating NAD(P)+ transhydrogenase subunit beta: pntB (AV650_17410).
dGDP <=> dGTP. dGTP + Pyruvate <=> dGDP + Phosphoenolpyruvate (R01858, EC 2.7.1.40). Catalysed by pyruvate kinase: AV650_15940, AV650_18450.
dGDP <=> dGMP. ATP + dGMP <=> ADP + dGDP (R02090, EC 2.7.4.8). Catalysed by guanylate kinase: AV650_03360.
dCDP <=> dCMP. ATP + dCMP <=> ADP + dCDP (R01665, EC 2.7.4.25). Catalysed by CMP/dCMP kinase: AV650_13275.
L-Galactonate <=> D-Tagaturonate. L-Galactonate + NAD+ <=> D-Tagaturonate + NADH + H+ (R12146, EC 1.1.1.414). Catalysed by L-galactonate 5-dehydrogenase: AV650_11905.
L-Alanine <=> D-Alanine (R00401, EC 5.1.1.1). Catalysed by alanine racemase: alr (AV650_00740), AV650_18280, alr (AV650_27580).
Formate <=> CO2. Formate + NAD+ <=> H+ + CO2 + NADH (R00519, EC 1.17.1.9). Catalysed by formate dehydrogenase major subunit: AV650_02630, AV650_02635; formate dehydrogenase iron-sulfur subunit: AV650_02625; formate dehydrogenase subunit gamma: AV650_02620.
L-Citrulline <=> L-Arginine. L-Arginine + H2O <=> L-Citrulline + Ammonia (R00552, EC 3.5.3.6). Catalysed by arginine deiminase: AV650_16935, AV650_28395.
4-Guanidinobutanamide <=> 4-Guanidinobutanoate. 4-Guanidinobutanamide + H2O <=> 4-Guanidinobutanoate + Ammonia (R03180, EC 3.5.1.4). Catalysed by amidase: AV650_00410, AV650_27250.
4-Guanidinobutanoate <=> 4-Aminobutanoate. L-Arginine + 4-Aminobutanoate <=> L-Ornithine + 4-Guanidinobutanoate (R01989, EC 2.1.4.1). Catalysed by glycine amidinotransferase: AV650_20525.
L-Arginine <=> D-Arginine (R00567, EC 5.1.1.10). Catalysed by amino-acid racemase: AV650_22450; amino-acid racemase: AV650_09415.
Indole <=> L-Tryptophan. L-Serine + Indole <=> L-Tryptophan + H2O (R00674, EC 4.2.1.20). Catalysed by tryptophan synthase alpha chain: AV650_17905; tryptophan synthase beta chain: AV650_17900.
3-Dehydroshikimate <=> Shikimate. Shikimate + PQQ <=> 3-Dehydroshikimate + PQQH2 (R02415, EC 1.1.5.8). Catalysed by quinate dehydrogenase (quinone): AV650_12835.
3-Dehydroshikimate <=> Shikimate. Shikimate + NAD+ <=> 3-Dehydroshikimate + NADH + H+ (R06847, EC 1.1.1.282). Catalysed by quinate/shikimate dehydrogenase: AV650_09345.
Pyridoxal phosphate <=> Pyridoxamine phosphate. Pyridoxamine phosphate + H2O + Oxygen <=> Pyridoxal phosphate + Ammonia + Hydrogen peroxide (R00277, EC 1.4.3.5). Catalysed by pyridoxamine 5'-phosphate oxidase: AV650_16100.
Pyridoxamine phosphate <=> Pyridoxamine. ATP + Pyridoxamine <=> ADP + Pyridoxamine phosphate (R02493, EC 2.7.1.35). Catalysed by pyridoxine kinase: AV650_17225.
D-Gluconic acid <=> D-Glucono-1,5-lactone. D-Glucono-1,5-lactone + H2O <=> D-Gluconic acid (R01519, EC 3.1.1.17). Catalysed by gluconolactonase: AV650_17365.
D-Gluconic acid <=> 6-Phospho-D-gluconate. ATP + D-Gluconic acid <=> ADP + 6-Phospho-D-gluconate (R01737, EC 2.7.1.12). Catalysed by gluconokinase: gntK (AV650_00935), idnK (AV650_04510), gntK (AV650_27775).
2-Dehydro-3-deoxy-D-gluconate <=> (4S)-4,6-Dihydroxy-2,5-dioxohexanoate. 2-Dehydro-3-deoxy-D-gluconate + NAD+ <=> (4S)-4,6-Dihydroxy-2,5-dioxohexanoate + NADH + H+ (R01542, EC 1.1.1.127). Catalysed by 2-dehydro-3-deoxy-D-gluconate 5-dehydrogenase: AV650_15175.
O-Phospho-L-serine <=> L-Cysteine. O-Phospho-L-serine + Hydrogen sulfide <=> L-Cysteine + Orthophosphate (R07274, EC 2.5.1.47). Catalysed by cysteine synthase: AV650_09900, AV650_22650.
Thiamine <=> Thiamin monophosphate. ATP + Thiamine <=> ADP + Thiamin monophosphate (R02134, EC 2.7.1.89). Catalysed by thiamine kinase: AV650_14725.
Thymine <=> Thymidine. Thymidine + Orthophosphate <=> Thymine + 2-Deoxy-D-ribose 1-phosphate (R01570, EC 2.4.2.2, 2.4.2.4). Catalysed by pyrimidine-nucleoside phosphorylase: deoA; thymidine phosphorylase: AV650_06885; purine/pyrimidine-nucleoside phosphorylase: AV650_09580.
Thymidine <=> dTMP. ATP + Thymidine <=> ADP + dTMP (R01567, EC 2.7.1.21). Catalysed by thymidine kinase: AV650_18080.
dTTP <=> dTMP. dTTP + H2O <=> dTMP + Diphosphate (R11323, EC 3.6.1.9, 3.6.1.-). Catalysed by nucleoside triphosphate diphosphatase: mazG; nucleoside triphosphate pyrophosphatase: AV650_00510, AV650_27350.
dTMP <=> Thymine. dTMP + H2O <=> Thymine + 2-Deoxy-D-ribose 1-phosphate (R12956, EC 3.2.2.10). Catalysed by pyrimidine/purine-5'-nucleotide nucleosidase: AV650_24595.
Thymidine <=> dTMP. dTMP + H2O <=> Thymidine + Orthophosphate (R01569, EC 3.1.3.5, 3.1.3.89). Catalysed by 5'-nucleotidase: AV650_10985; 5'/3'-nucleotidase: surE; 5'-deoxynucleotidase: AV650_21335; 5'-nucleotidase / UDP-sugar diphosphatase: ushA.
7,8-Diaminononanoate <=> 8-Amino-7-(carboxyamino)nonanoate. 7,8-Diaminononanoate + CO2 <=> 8-Amino-7-(carboxyamino)nonanoate (R12933, EC 6.3.3.3). Catalysed by dethiobiotin synthetase: bioD, AV650_16395.
3-Hydroxypimeloyl-CoA <=> 3-Oxopimeloyl-CoA. 3-Hydroxypimeloyl-CoA + NAD+ <=> 3-Oxopimeloyl-CoA + NADH + H+ (R05305, EC 1.1.1.35). Catalysed by 3-hydroxyacyl-CoA dehydrogenase / enoyl-CoA hydratase / 3-hydroxybutyryl-CoA epimerase: fadJ; 3-hydroxyacyl-CoA dehydrogenase / enoyl-CoA hydratase / 3-hydroxybutyryl-CoA epimerase / enoyl-CoA isomerase: fadB.
3-Oxopimeloyl-CoA <=> Glutaryl-CoA. 3-Oxopimeloyl-CoA + CoA <=> Glutaryl-CoA + Acetyl-CoA (R05586, EC 2.3.1.16). Catalysed by acetyl-CoA acyltransferase: fadA, AV650_21925.
